The Consensus Genome-Scale Metabolic Model of Kluyveromyces marxianus (LabFisUFV/KmarxianusEthanol), a genome-scale metabolic model of Kluyveromyces marxianus: subsystems with one or two reactions

1. hydrogen-peroxide:hydrogen-peroxide oxidoreductase, EC 1.11.1.6
   2 hydrogen peroxide => 2 H2O + oxygen  (cytoplasm)
   Genes: CTA1 [KLMA_60401] or CTT1 [KLMA_50419]
2. isocitrate glyoxylate-lyase (succinate-forming), EC 4.1.3.1
   isocitrate => glyoxylate + succinate  (cytoplasm)
   Genes: ICL1 [KLMA_70179]
Subsystem: Glyoxylate and dicarboxylate metabolism

1. pyruvate:pyruvate acetaldehydetransferase (decarboxylating);, EC 2.2.1.6
   H+ + 2 pyruvate => (S)-2-acetolactate + CO2  (mitochondrion)
   Genes: ILV6 [KLMA_30148] and ILV2 [KLMA_30105]
Subsystem: C5-Branched dibasic acid metabolism

1. acetyl-CoA:acetoacetyl-CoA C-acetyltransferase (thioester-hydrolysing, carboxymethyl-forming), EC 2.3.3.10
   acetoacetyl-CoA + acetyl-CoA + H2O => 3-hydroxy-3-methylglutaryl-CoA + CoA  (cytoplasm)
   Genes: ERG13 [KLMA_60445]
Subsystem: Synthesis and degradation of ketone bodies

1. CMP[c]+O-1-alk-1-enyl-2-acyl-sn-glycero-3-phosphoethanolamine[c]<=>1-alkenyl-2-acylglycerol[c]+CDP-ethanolamine[c], EC 2.7.8.1
   CMP + 2 H+ + O-1-alk-1-enyl-2-acyl-sn-glycero-3-phosphoethanolamine <=> 1-alkenyl-2-acylglycerol + CDP-ethanolamine  (cytoplasm)
   Genes: CPT1 [KLMA_60263]
2. CDPethanolamine:1-alkyl-2-acylglycerol ethanolaminephosphotransferase, EC 2.7.8.1
   1-alkyl-2-acylglycerol + CDP-ethanolamine <=> 1-alkyl-2-acylglycerophosphoethanolamine + CMP + 2 H+  (cytoplasm)
   Genes: CPT1 [KLMA_60263]
Subsystem: Ether lipid metabolism

1. Taurine, 2-oxoglutarate:O2 oxidoreductase (sulphite-forming), EC 1.14.11.17
   2-oxoglutarate + oxygen + taurine => aminoacetaldehyde + CO2 + succinate + sulphite  (cytoplasm)
   Genes: JLP1 [KLMA_60176]
Subsystem: Taurine and hypotaurine metabolism

1. CMP-2-aminoethylphosphonate:1,2-diacylglycerol ethanolaminephosphotransferase, EC 2.7.8.1
   CMP-2-aminoethylphosphonate + diglyceride => CMP + diacylglyceryl-2-aminoethylphosphonate + H+  (cytoplasm)
   Genes: CPT1 [KLMA_60263]
Subsystem: Phosphonate and phosphinate metabolism

1. gamma-Amino-gamma-cyanobutanoate aminohydrolase, EC 3.5.5.1
   gamma-amino-gamma-cyanobutanoate + H+ + 2 H2O => ammonium + DL-glutamate  (cytoplasm)
   Genes: NIT2 [KLMA_60032] or NIT3 [KLMA_30641]
Subsystem: Cyanoamino acid metabolism

1. D-Ornithine:oxygen oxidoreductase (deaminating), EC 1.4.3.3
   D-ornithine + H2O + oxygen => 5-amino-2-oxopentanoic acid + ammonium + hydrogen peroxide  (cytoplasm)
   Genes: DAO1 [KLMA_10437] or dao1 [KLMA_20774] or dao1 [KLMA_30640]
2. D-Arginine:oxygen oxidoreductase (deaminating), EC 1.4.3.3
   D-arginine + H+ + H2O + oxygen => 5-guanidino-2-oxopentanoate + ammonium + hydrogen peroxide  (cytoplasm)
   Genes: DAO1 [KLMA_10437] or dao1 [KLMA_20774] or dao1 [KLMA_30640]
Subsystem: D-Arginine and D-ornithine metabolism

1. alpha 1,2-mannosyloligosaccharide alpha-D-mannohydrolase, EC 3.2.1.113
   G00011 + H2O <=> D-mannose + G10694  (cytoplasm)
   Genes: MNS1 [KLMA_40509]
2. G10614[c]+G10694[c]<=>G01813[c]+G10620[c], EC 2.4.1.232
   G10614 + G10694 <=> G01813 + G10620  (cytoplasm)
   Genes: HOC1 [KLMA_30031] or OCH1 [KLMA_40267]
Subsystem: Various types of N-glycan biosynthesis

1. retinol:NAD+ oxidoreductase, EC 1.1.1.1, 1.1.1.105
   NAD + retinol <=> H+ + NADH + retinal  (cytoplasm)
   Genes: ADH1 [KLMA_40102] or ADH2 [KLMA_40220] or ADH3 [KLMA_80306] or ADH4 [KLMA_20158] or ADH4a [KLMA_20005] or SFA1 [KLMA_50315] or adh [KLMA_40624]
Subsystem: Retinol metabolism

1. delta2-isopentenyl-diphosphate:tRNA isopentenyltransferase, EC 2.5.1.75
   diphosphate + tRNA containing 6-isopentenyladenosine <=> prenyl diphosphate + tRNA  (cytoplasm)
   Genes: miaA [KLMA_40426]
2. delta2-isopentenyl-diphosphate:tRNA isopentenyltransferase, EC 2.5.1.75
   diphosphate + tRNA containing 6-isopentenyladenosine <=> prenyl diphosphate + tRNA  (mitochondrion)
   Genes: miaA [KLMA_40426]
Subsystem: Zeatin biosynthesis

1. cis-2-methyl-5-isopropylhexa-2,5-dienoyl-CoA[c]+H2O[c]<=>3-hydroxy-2,6-dimethyl-5-methylene-heptanoyl-CoA[c]
   cis-2-methyl-5-isopropylhexa-2,5-dienoyl-CoA + H2O <=> 3-hydroxy-2,6-dimethyl-5-methylene-heptanoyl-CoA  (cytoplasm)
   Genes: FOX2 [KLMA_70426]
2. H2O[c]+trans-2-methyl-5-isopropylhexa-2,5-dienoyl-CoA[c]<=>3-hydroxy-2,6-dimethyl-5-methylene-heptanoyl-CoA[c]
   H2O + trans-2-methyl-5-isopropylhexa-2,5-dienoyl-CoA <=> 3-hydroxy-2,6-dimethyl-5-methylene-heptanoyl-CoA  (cytoplasm)
   Genes: FOX2 [KLMA_70426]
Subsystem: Limonene and pinene degradation

1. 3-hydroxy-5-methylhex-4-enoyl-CoA hydro-lyase, EC 4.2.1.17
   (2E)-5-methylhexa-2,4-dienoyl-CoA + H2O <=> 3-hydroxy-5-methylhex-4-enoyl-CoA  (cytoplasm)
   Genes: FOX2 [KLMA_70426]
2. 3-hydroxy-5-methylhex-4-enoyl-CoA:NAD+ oxidoreductase, EC 1.1.1.35
   3-hydroxy-5-methylhex-4-enoyl-CoA + NAD <=> 5-methyl-3-oxo-4-hexenoyl-CoA + H+ + NADH  (cytoplasm)
   Genes: FOX2 [KLMA_70426] or KLMA_30357
Subsystem: Geraniol degradation

1. Acetyl-CoA:carbon-dioxide ligase (ADP-forming), EC 6.4.1.2
   acetyl-CoA + ATP + bicarbonate => ADP + H+ + malonyl-CoA + phosphate  (cytoplasm)
   Genes: ACC1 [KLMA_60469]
Subsystem: Tetracycline biosynthesis

1. 4-fluoromuconolactone lactonohydrolase, EC 3.1.1.45
   4-fluoromuconolactone + H2O <=> 2-maleylacetate + hydrofluoric acid  (cytoplasm)
   Genes: KLMA_20377
2. 5-fluoromuconolactone lactonohydrolase, EC 3.1.1.45
   5-fluoromuconolactone + H2O <=> 2-maleylacetate + hydrofluoric acid  (cytoplasm)
   Genes: KLMA_20377
Subsystem: Fluorobenzoate degradation

1. 4-Carboxymethylenebut-2-en-4-olide lactonohydrolase, EC 3.1.1.45
   cis-4-carboxymethylenebut-2-en-4-olide + H2O <=> 2-maleylacetate  (cytoplasm)
   Genes: KLMA_20377
2. 4-carboxymethylenebut-2-en-4-olide lactonohydrolase, EC 3.1.1.45
   H2O + trans-4-carboxymethylenebut-2-en-4-olide <=> 2-maleylacetate  (cytoplasm)
   Genes: KLMA_20377
Subsystem: Chlorocyclohexane and chlorobenzene degradation

1. (3S)-3-Hydroxyacyl-CoA:NAD+ oxidoreductase, EC 1.1.1.35
   (hydroxymethylphenyl)succinyl-CoA + NAD <=> benzoylsuccinyl-CoA + H+ + NADH  (cytoplasm)
   Genes: FOX2 [KLMA_70426] or KLMA_30357
Subsystem: Toluene degradation

1. acrylic acid[c]+ammonium[c]<=>acrylamide[c]+H2O[c]+H+[c], EC 3.5.1.4
   acrylic acid + ammonium <=> acrylamide + H+ + H2O  (cytoplasm)
   Genes: KLMA_50328 or amdS [KLMA_20827] or amdS [KLMA_20834] or amdS [KLMA_80318]
Subsystem: Styrene degradation

1. 1-naphthaldehyde[c]+H2O[c]+NAD[c]<=>1-naphthoic acid[c]+H+[c]+NADH[c], EC 1.2.1.-
   1-naphthaldehyde + H2O + NAD <=> 1-naphthoic acid + H+ + NADH  (cytoplasm)
   Genes: ALDH22A1 [KLMA_30421]
2. 2-naphthaldehyde[c]+H2O[c]+NAD[c]<=>2-naphthoic acid[c]+H+[c]+NADH[c], EC 1.2.1.-
   2-naphthaldehyde + H2O + NAD <=> 2-naphthoic acid + H+ + NADH  (cytoplasm)
   Genes: ALDH22A1 [KLMA_30421]
Subsystem: Naphthalene degradation

1. 5,6-dihydro-5-fluorouracil amidohydrolase, EC 3.5.2.2
   5,6-dihydro-5-fluorouracil + H2O => alpha-fluoro-beta-ureidopropionic acid  (cytoplasm)
   Genes: PYD2 [KLMA_60002]
2. ATP:5-fluorouridine 5'-phosphotransferase, EC 2.7.1.48
   5-fluorouridine + ATP <=> 5-fluorouridine monophosphate + ADP + H+  (cytoplasm)
   Genes: DAS2 [KLMA_50229] or URK1 [KLMA_60464]
Subsystem: Drug metabolism - other enzymes